Xylene degradation in Sinorhizobium meliloti GR4
Subsystem of Path2Models BMID000000142118, a genome-scale metabolic model of Sinorhizobium meliloti GR4. It holds 2 reactions and 6 genes.
The model assigns no subsystems; reactions are grouped by the KEGG pathway of their KEGG reaction, so a group may be only a fragment of its pathway. Arrows are two-way because the pipeline did not curate directions.

1. R05247, EC 1.13.11.-, 1.14.12.-
   H(+) + NADH(2-) + dioxygen + p-cumate <-> cis-5,6-dihydroxy-4-isopropylcyclohexa-1,3-dienecarboxylate + NAD(+)  (intracellular)
   Genes: C770_GR4Chr2628 or C770_RS30845 [C770_GR4pD1029]

2. 2-Hydroxy-5-methyl-cis,cis-muconate 2-Oxo-5-methyl-cis-muconate isomerase, EC 5.3.2.-
   2-Hydroxy-5-methyl-cis,cis-muconate <-> 5-methyl-2-oxo-3-hexene-1,6-dioate  (intracellular)
   Genes: C770_GR4Chr2024 or C770_RS19825 [C770_GR4pC0167] or C770_RS22625 [C770_GR4pC0758] or C770_RS32650 [C770_GR4pD1387]

Genes: C770_GR4Chr2628, C770_RS30845, C770_GR4Chr2024, C770_RS19825, C770_RS22625, C770_RS32650